A KEGG organism pathway
Organism: Brevibacterium sp. BDJS002 (Prokaryotes > Bacteria > Actinomycetota > Brevibacterium)
Projected from a reference pathway through KEGG orthologs, so not all of it need apply to this organism.
Only part of this genome's gene assignments is listed here.

Reactions
* L-Glutamate => L-Glutamyl 5-phosphate. ATP + L-Glutamate <=> ADP + L-Glutamyl 5-phosphate (R00239, EC 2.7.2.11). Catalysed by glutamate 5-kinase: proB (PGC08_09350).
* L-Glutamyl 5-phosphate => L-Glutamate 5-semialdehyde. L-Glutamate 5-semialdehyde + Orthophosphate + NADP+ <=> L-Glutamyl 5-phosphate + NADPH + H+ (R03313, EC 1.2.1.41). Catalysed by glutamate-5-semialdehyde dehydrogenase: PGC08_09355.

This pathway is Carbapenem biosynthesis - Brevibacterium sp. BDJS002.
KEGG pathway breb00332
Class: Metabolism > Biosynthesis of other secondary metabolites
